Butanoate metabolism in Escherichia coli KTE16
Subsystem of AGORA2 Escherichia coli KTE16, a genome-scale metabolic model of Escherichia coli KTE16, version 2.01. It holds 11 reactions and 12 genes.

- 2-Oxoglutarate + H+ + NADH <=> 2-hydroxyglutarate + NAD+ in the cytosol. 2-hydroxyglutarate dehydrogenase (EC 1.1.99.2), encoded by WP_001350145.1.
- Acetoacetyl-CoA + Acetate <=> Acetoacetate + Acetyl-CoA in the cytosol. Acetyl-CoA:acetoacetyl-CoA transferase, reversible (EC 2.8.3.8), encoded by (WCY_RS12495 or WCY_RS09295) and (WCY_RS12495 or WCY_RS09290).
- (R)-3-hydroxybutyrate + NAD+ <=> Acetoacetate + H+ + NADH in the cytosol. (R)-3-Hydroxybutanoate:NAD+ oxidoreductase (EC 1.1.1.30), encoded by WCY_RS06525.
- Acetate + Butanoyl-CoA <=> Acetyl-CoA + Butyrate in the cytosol. Acetyl-CoA:butyrate-CoA transferase, reversible (EC 2.8.3.8), encoded by (WCY_RS09295 or WCY_RS12495) and (WCY_RS09290 or WCY_RS12495).
- FAD + glutaryl-CoA(5-) + H+ => crotonoyl-CoA(4-) + CO2 + FADH2 in the cytosol. glutaryl-CoA dehydrogenase (EC 1.3.8.6), no gene assigned.
- crotonoyl-CoA(4-) + H+ + NADH <=> Butanoyl-CoA + NAD+ in the cytosol. acyl-CoA dehydrogenase (butanoyl-CoA) (EC 1.3.8.1), encoded by WCY_RS19805.
- D-Malate + NAD+ => CO2 + NADH + Pyruvate in the cytosol. malate decarboxylating oxidoreductase (decarboxylating) (EC 1.1.1.83), encoded by WCY_RS0124990 and WCY_RS0124990.
- Acetoacetyl-CoA + H+ + NADPH => (S)-3-hydroxybutanoyl-CoA(4-) + NADP+ in the cytosol. acetoacetyl-CoA reductase reversible, encoded by WP_000982270.1 or WP_000982270.1.
- (S)-3-hydroxybutanoyl-CoA(4-) <=> (R)-3-hydroxybutanoyl-CoA(4-) in the cytosol. (S)-3-Hydroxybutanoyl-coa[c] 3-epimerase (EC 5.1.2.3), encoded by (WCY_RS08720 or WCY_RS00030) or (WCY_RS00030 or WCY_RS08720).
- H2O + NAD+ + Succinic semialdehyde <=> 2 H+ + NADH + Succinate in the cytosol. succinate-semialdehyde dehydrogenase (NAD), reversible (EC 1.2.1.16, 1.2.1.24), encoded by WCY_RS13170.
- H2O + NADP+ + Succinic semialdehyde <=> 2 H+ + NADPH + Succinate in the cytosol. succinate-semialdehyde dehydrogenase (NADP), reversible (EC 1.2.1.16), encoded by WCY_RS06910.

Genes: WP_001350145.1, WCY_RS08720, WCY_RS00030, WCY_RS12495, WCY_RS09295, WCY_RS09290, WCY_RS19805, WCY_RS06525, WCY_RS0124990, WP_000982270.1, WCY_RS13170, WCY_RS06910